One subsystem of ecModel_batch (SysBioChalmers/EnzymeConstrained_humanModels), a genome-scale metabolic model of Homo sapiens: 704 reactions and 6 genes (part 2 of 4).

reaction | equation | compartment | EC | gene rule | PMID
(reversible) (arm) | (13Z)-octadecenoyl-CoA + AMP + PPi -> pmet_HMR_0255_REV | cytosol | - | ACSL4 or ACSL3 or SLC27A2 or ACSL1 or ACSL5 | -
(reversible) (No1) | 0.00023148 prot_O60488 [extracellular] + pmet_HMR_0255_REV [cytosol] -> (13Z)-octadecenoic acid [cytosol] + ATP [cytosol] + CoA [cytosol] | several | - | ACSL4 | -
(reversible) (No2) | 0.00023148 prot_O95573 [extracellular] + pmet_HMR_0255_REV [cytosol] -> (13Z)-octadecenoic acid [cytosol] + ATP [cytosol] + CoA [cytosol] | several | - | ACSL3 | -
(reversible) (No3) | 0.00023148 prot_O14975 [extracellular] + pmet_HMR_0255_REV [cytosol] -> (13Z)-octadecenoic acid [cytosol] + ATP [cytosol] + CoA [cytosol] | several | - | SLC27A2 | -
(reversible) (No4) | 0.00023148 prot_P33121 [extracellular] + pmet_HMR_0255_REV [cytosol] -> (13Z)-octadecenoic acid [cytosol] + ATP [cytosol] + CoA [cytosol] | several | - | ACSL1 | -
(reversible) (No5) | 0.00023148 prot_Q9ULC5 [extracellular] + pmet_HMR_0255_REV [cytosol] -> (13Z)-octadecenoic acid [cytosol] + ATP [cytosol] + CoA [cytosol] | several | - | ACSL5 | -
(reversible) (No2) | 0.0095785 prot_O95573 [extracellular] + pmet_HMR_0271_REV [cytosol] -> (13Z)-octadecenoyl-CoA [cytosol] + AMP [cytosol] + PPi [cytosol] | several | - | ACSL3 | -
(reversible) (No3) | 0.0095785 prot_O14975 [extracellular] + pmet_HMR_0271_REV [cytosol] -> (13Z)-octadecenoyl-CoA [cytosol] + AMP [cytosol] + PPi [cytosol] | several | - | SLC27A2 | -
(reversible) (No4) | 0.0095785 prot_P33121 [extracellular] + pmet_HMR_0271_REV [cytosol] -> (13Z)-octadecenoyl-CoA [cytosol] + AMP [cytosol] + PPi [cytosol] | several | - | ACSL1 | -
(reversible) (No5) | 0.0095785 prot_Q9ULC5 [extracellular] + pmet_HMR_0271_REV [cytosol] -> (13Z)-octadecenoyl-CoA [cytosol] + AMP [cytosol] + PPi [cytosol] | several | - | ACSL5 | -
(No2) | 0.00023148 prot_O95573 [extracellular] + pmet_HMR_0271 [cytosol] -> (7Z)-octadecenoic acid [cytosol] + ATP [cytosol] + CoA [cytosol] | several | - | ACSL3 | -
(No3) | 0.00023148 prot_O14975 [extracellular] + pmet_HMR_0271 [cytosol] -> (7Z)-octadecenoic acid [cytosol] + ATP [cytosol] + CoA [cytosol] | several | - | SLC27A2 | -
(No4) | 0.00023148 prot_P33121 [extracellular] + pmet_HMR_0271 [cytosol] -> (7Z)-octadecenoic acid [cytosol] + ATP [cytosol] + CoA [cytosol] | several | - | ACSL1 | -
(No5) | 0.00023148 prot_Q9ULC5 [extracellular] + pmet_HMR_0271 [cytosol] -> (7Z)-octadecenoic acid [cytosol] + ATP [cytosol] + CoA [cytosol] | several | - | ACSL5 | -
(No2) | 0.0095785 prot_O95573 [extracellular] + pmet_HMR_0255 [cytosol] -> (13Z)-octadecenoyl-CoA [cytosol] + AMP [cytosol] + PPi [cytosol] | several | - | ACSL3 | -
(No3) | 0.0095785 prot_O14975 [extracellular] + pmet_HMR_0255 [cytosol] -> (13Z)-octadecenoyl-CoA [cytosol] + AMP [cytosol] + PPi [cytosol] | several | - | SLC27A2 | -
(No4) | 0.0095785 prot_P33121 [extracellular] + pmet_HMR_0255 [cytosol] -> (13Z)-octadecenoyl-CoA [cytosol] + AMP [cytosol] + PPi [cytosol] | several | - | ACSL1 | -
(No5) | 0.0095785 prot_Q9ULC5 [extracellular] + pmet_HMR_0255 [cytosol] -> (13Z)-octadecenoyl-CoA [cytosol] + AMP [cytosol] + PPi [cytosol] | several | - | ACSL5 | -
(arm) | AMP + cis-vaccenoyl-CoA + PPi -> pmet_HMR_0259 | cytosol | - | ACSL4 or ACSL3 or SLC27A2 or ACSL1 or ACSL5 | -
(No1) | 0.00023148 prot_O60488 [extracellular] + pmet_HMR_0259 [cytosol] -> ATP [cytosol] + cis-vaccenic acid [cytosol] + CoA [cytosol] | several | - | ACSL4 | -
(reversible) (arm) | ATP + cis-vaccenic acid + CoA -> pmet_HMR_0259_REV | cytosol | - | ACSL4 or ACSL3 or SLC27A2 or ACSL1 or ACSL5 | -
(reversible) (No1) | 0.0095785 prot_O60488 [extracellular] + pmet_HMR_0259_REV [cytosol] -> AMP [cytosol] + cis-vaccenoyl-CoA [cytosol] + PPi [cytosol] | several | - | ACSL4 | -
(reversible) (No2) | 0.0095785 prot_O95573 [extracellular] + pmet_HMR_0259_REV [cytosol] -> AMP [cytosol] + cis-vaccenoyl-CoA [cytosol] + PPi [cytosol] | several | - | ACSL3 | -
(reversible) (No3) | 0.0095785 prot_O14975 [extracellular] + pmet_HMR_0259_REV [cytosol] -> AMP [cytosol] + cis-vaccenoyl-CoA [cytosol] + PPi [cytosol] | several | - | SLC27A2 | -
(reversible) (No4) | 0.0095785 prot_P33121 [extracellular] + pmet_HMR_0259_REV [cytosol] -> AMP [cytosol] + cis-vaccenoyl-CoA [cytosol] + PPi [cytosol] | several | - | ACSL1 | -
(reversible) (No5) | 0.0095785 prot_Q9ULC5 [extracellular] + pmet_HMR_0259_REV [cytosol] -> AMP [cytosol] + cis-vaccenoyl-CoA [cytosol] + PPi [cytosol] | several | - | ACSL5 | -
(No2) | 0.00023148 prot_O95573 [extracellular] + pmet_HMR_0259 [cytosol] -> ATP [cytosol] + cis-vaccenic acid [cytosol] + CoA [cytosol] | several | - | ACSL3 | -
(No3) | 0.00023148 prot_O14975 [extracellular] + pmet_HMR_0259 [cytosol] -> ATP [cytosol] + cis-vaccenic acid [cytosol] + CoA [cytosol] | several | - | SLC27A2 | -
(No4) | 0.00023148 prot_P33121 [extracellular] + pmet_HMR_0259 [cytosol] -> ATP [cytosol] + cis-vaccenic acid [cytosol] + CoA [cytosol] | several | - | ACSL1 | -
(No5) | 0.00023148 prot_Q9ULC5 [extracellular] + pmet_HMR_0259 [cytosol] -> ATP [cytosol] + cis-vaccenic acid [cytosol] + CoA [cytosol] | several | - | ACSL5 | -
(arm) | (9E)-octadecenoyl-CoA + AMP + PPi -> pmet_HMR_0267 | cytosol | - | ACSL4 or ACSL3 or SLC27A2 or ACSL1 or ACSL5 | -
(No1) | 0.00023148 prot_O60488 [extracellular] + pmet_HMR_0267 [cytosol] -> ATP [cytosol] + CoA [cytosol] + elaidate [cytosol] | several | - | ACSL4 | -
(reversible) (arm) | ATP + CoA + elaidate -> pmet_HMR_0267_REV | cytosol | - | ACSL4 or ACSL3 or SLC27A2 or ACSL1 or ACSL5 | -
(reversible) (No1) | 0.0095785 prot_O60488 [extracellular] + pmet_HMR_0267_REV [cytosol] -> (9E)-octadecenoyl-CoA [cytosol] + AMP [cytosol] + PPi [cytosol] | several | - | ACSL4 | -
(reversible) (No2) | 0.0095785 prot_O95573 [extracellular] + pmet_HMR_0267_REV [cytosol] -> (9E)-octadecenoyl-CoA [cytosol] + AMP [cytosol] + PPi [cytosol] | several | - | ACSL3 | -
(reversible) (No3) | 0.0095785 prot_O14975 [extracellular] + pmet_HMR_0267_REV [cytosol] -> (9E)-octadecenoyl-CoA [cytosol] + AMP [cytosol] + PPi [cytosol] | several | - | SLC27A2 | -
(reversible) (No4) | 0.0095785 prot_P33121 [extracellular] + pmet_HMR_0267_REV [cytosol] -> (9E)-octadecenoyl-CoA [cytosol] + AMP [cytosol] + PPi [cytosol] | several | - | ACSL1 | -
(reversible) (No5) | 0.0095785 prot_Q9ULC5 [extracellular] + pmet_HMR_0267_REV [cytosol] -> (9E)-octadecenoyl-CoA [cytosol] + AMP [cytosol] + PPi [cytosol] | several | - | ACSL5 | -
(No2) | 0.00023148 prot_O95573 [extracellular] + pmet_HMR_0267 [cytosol] -> ATP [cytosol] + CoA [cytosol] + elaidate [cytosol] | several | - | ACSL3 | -
(No3) | 0.00023148 prot_O14975 [extracellular] + pmet_HMR_0267 [cytosol] -> ATP [cytosol] + CoA [cytosol] + elaidate [cytosol] | several | - | SLC27A2 | -
(No4) | 0.00023148 prot_P33121 [extracellular] + pmet_HMR_0267 [cytosol] -> ATP [cytosol] + CoA [cytosol] + elaidate [cytosol] | several | - | ACSL1 | -
(No5) | 0.00023148 prot_Q9ULC5 [extracellular] + pmet_HMR_0267 [cytosol] -> ATP [cytosol] + CoA [cytosol] + elaidate [cytosol] | several | - | ACSL5 | -
(arm) | (6Z,9Z)-octadecadienoic acid + ATP + CoA -> pmet_HMR_0275 | cytosol | - | ACSL4 or ACSL3 or SLC27A2 or ACSL1 or ACSL5 | -
(No1) | 0.0095785 prot_O60488 [extracellular] + pmet_HMR_0275 [cytosol] -> (6Z,9Z)-octadecadienoyl-CoA [cytosol] + AMP [cytosol] + PPi [cytosol] | several | - | ACSL4 | -
(reversible) (arm) | (6Z,9Z)-octadecadienoyl-CoA + AMP + PPi -> pmet_HMR_0275_REV | cytosol | - | ACSL4 or ACSL3 or SLC27A2 or ACSL1 or ACSL5 | -
(reversible) (No1) | 0.00023148 prot_O60488 [extracellular] + pmet_HMR_0275_REV [cytosol] -> (6Z,9Z)-octadecadienoic acid [cytosol] + ATP [cytosol] + CoA [cytosol] | several | - | ACSL4 | -
(reversible) (No2) | 0.00023148 prot_O95573 [extracellular] + pmet_HMR_0275_REV [cytosol] -> (6Z,9Z)-octadecadienoic acid [cytosol] + ATP [cytosol] + CoA [cytosol] | several | - | ACSL3 | -
(reversible) (No3) | 0.00023148 prot_O14975 [extracellular] + pmet_HMR_0275_REV [cytosol] -> (6Z,9Z)-octadecadienoic acid [cytosol] + ATP [cytosol] + CoA [cytosol] | several | - | SLC27A2 | -
(reversible) (No4) | 0.00023148 prot_P33121 [extracellular] + pmet_HMR_0275_REV [cytosol] -> (6Z,9Z)-octadecadienoic acid [cytosol] + ATP [cytosol] + CoA [cytosol] | several | - | ACSL1 | -
(reversible) (No5) | 0.00023148 prot_Q9ULC5 [extracellular] + pmet_HMR_0275_REV [cytosol] -> (6Z,9Z)-octadecadienoic acid [cytosol] + ATP [cytosol] + CoA [cytosol] | several | - | ACSL5 | -
(No2) | 0.0095785 prot_O95573 [extracellular] + pmet_HMR_0275 [cytosol] -> (6Z,9Z)-octadecadienoyl-CoA [cytosol] + AMP [cytosol] + PPi [cytosol] | several | - | ACSL3 | -
(No3) | 0.0095785 prot_O14975 [extracellular] + pmet_HMR_0275 [cytosol] -> (6Z,9Z)-octadecadienoyl-CoA [cytosol] + AMP [cytosol] + PPi [cytosol] | several | - | SLC27A2 | -
(No4) | 0.0095785 prot_P33121 [extracellular] + pmet_HMR_0275 [cytosol] -> (6Z,9Z)-octadecadienoyl-CoA [cytosol] + AMP [cytosol] + PPi [cytosol] | several | - | ACSL1 | -
(No5) | 0.0095785 prot_Q9ULC5 [extracellular] + pmet_HMR_0275 [cytosol] -> (6Z,9Z)-octadecadienoyl-CoA [cytosol] + AMP [cytosol] + PPi [cytosol] | several | - | ACSL5 | -
(arm) | AMP + nonadecanoyl-CoA + PPi -> pmet_HMR_0279 | cytosol | - | ACSL4 or ACSL3 or SLC27A2 or ACSL1 or ACSL5 | -
(No1) | 0.00023148 prot_O60488 [extracellular] + pmet_HMR_0279 [cytosol] -> ATP [cytosol] + CoA [cytosol] + nonadecylic acid [cytosol] | several | - | ACSL4 | -
(reversible) (arm) | ATP + CoA + nonadecylic acid -> pmet_HMR_0279_REV | cytosol | - | ACSL4 or ACSL3 or SLC27A2 or ACSL1 or ACSL5 | -
(reversible) (No1) | 0.0095785 prot_O60488 [extracellular] + pmet_HMR_0279_REV [cytosol] -> AMP [cytosol] + nonadecanoyl-CoA [cytosol] + PPi [cytosol] | several | - | ACSL4 | -
(reversible) (No2) | 0.0095785 prot_O95573 [extracellular] + pmet_HMR_0279_REV [cytosol] -> AMP [cytosol] + nonadecanoyl-CoA [cytosol] + PPi [cytosol] | several | - | ACSL3 | -
(reversible) (No3) | 0.0095785 prot_O14975 [extracellular] + pmet_HMR_0279_REV [cytosol] -> AMP [cytosol] + nonadecanoyl-CoA [cytosol] + PPi [cytosol] | several | - | SLC27A2 | -
(reversible) (No4) | 0.0095785 prot_P33121 [extracellular] + pmet_HMR_0279_REV [cytosol] -> AMP [cytosol] + nonadecanoyl-CoA [cytosol] + PPi [cytosol] | several | - | ACSL1 | -
(reversible) (No5) | 0.0095785 prot_Q9ULC5 [extracellular] + pmet_HMR_0279_REV [cytosol] -> AMP [cytosol] + nonadecanoyl-CoA [cytosol] + PPi [cytosol] | several | - | ACSL5 | -
(No2) | 0.00023148 prot_O95573 [extracellular] + pmet_HMR_0279 [cytosol] -> ATP [cytosol] + CoA [cytosol] + nonadecylic acid [cytosol] | several | - | ACSL3 | -
(No3) | 0.00023148 prot_O14975 [extracellular] + pmet_HMR_0279 [cytosol] -> ATP [cytosol] + CoA [cytosol] + nonadecylic acid [cytosol] | several | - | SLC27A2 | -
(No4) | 0.00023148 prot_P33121 [extracellular] + pmet_HMR_0279 [cytosol] -> ATP [cytosol] + CoA [cytosol] + nonadecylic acid [cytosol] | several | - | ACSL1 | -
(No5) | 0.00023148 prot_Q9ULC5 [extracellular] + pmet_HMR_0279 [cytosol] -> ATP [cytosol] + CoA [cytosol] + nonadecylic acid [cytosol] | several | - | ACSL5 | -
(arm) | AMP + eicosanoyl-CoA + PPi -> pmet_HMR_0283 | cytosol | - | ACSL4 or ACSL3 or SLC27A2 or ACSL1 or ACSL5 | -
(No1) | 0.00023148 prot_O60488 [extracellular] + pmet_HMR_0283 [cytosol] -> ATP [cytosol] + CoA [cytosol] + eicosanoate [cytosol] | several | - | ACSL4 | -
(reversible) (arm) | ATP + CoA + eicosanoate -> pmet_HMR_0283_REV | cytosol | - | ACSL4 or ACSL3 or SLC27A2 or ACSL1 or ACSL5 | -
(reversible) (No1) | 0.0095785 prot_O60488 [extracellular] + pmet_HMR_0283_REV [cytosol] -> AMP [cytosol] + eicosanoyl-CoA [cytosol] + PPi [cytosol] | several | - | ACSL4 | -
(reversible) (No2) | 0.0095785 prot_O95573 [extracellular] + pmet_HMR_0283_REV [cytosol] -> AMP [cytosol] + eicosanoyl-CoA [cytosol] + PPi [cytosol] | several | - | ACSL3 | -
(reversible) (No3) | 0.0095785 prot_O14975 [extracellular] + pmet_HMR_0283_REV [cytosol] -> AMP [cytosol] + eicosanoyl-CoA [cytosol] + PPi [cytosol] | several | - | SLC27A2 | -
(reversible) (No4) | 0.0095785 prot_P33121 [extracellular] + pmet_HMR_0283_REV [cytosol] -> AMP [cytosol] + eicosanoyl-CoA [cytosol] + PPi [cytosol] | several | - | ACSL1 | -
(reversible) (No5) | 0.0095785 prot_Q9ULC5 [extracellular] + pmet_HMR_0283_REV [cytosol] -> AMP [cytosol] + eicosanoyl-CoA [cytosol] + PPi [cytosol] | several | - | ACSL5 | -
(No2) | 0.00023148 prot_O95573 [extracellular] + pmet_HMR_0283 [cytosol] -> ATP [cytosol] + CoA [cytosol] + eicosanoate [cytosol] | several | - | ACSL3 | -
(No3) | 0.00023148 prot_O14975 [extracellular] + pmet_HMR_0283 [cytosol] -> ATP [cytosol] + CoA [cytosol] + eicosanoate [cytosol] | several | - | SLC27A2 | -
(No4) | 0.00023148 prot_P33121 [extracellular] + pmet_HMR_0283 [cytosol] -> ATP [cytosol] + CoA [cytosol] + eicosanoate [cytosol] | several | - | ACSL1 | -
(No5) | 0.00023148 prot_Q9ULC5 [extracellular] + pmet_HMR_0283 [cytosol] -> ATP [cytosol] + CoA [cytosol] + eicosanoate [cytosol] | several | - | ACSL5 | -
(arm) | (13Z)-eicosenoic acid + ATP + CoA -> pmet_HMR_0289 | cytosol | - | ACSL4 or ACSL3 or SLC27A2 or ACSL1 or ACSL5 | -
(No1) | 0.0095785 prot_O60488 [extracellular] + pmet_HMR_0289 [cytosol] -> (13Z)-eicosenoyl-CoA [cytosol] + AMP [cytosol] + PPi [cytosol] | several | - | ACSL4 | -
(reversible) (arm) | (13Z)-eicosenoyl-CoA + AMP + PPi -> pmet_HMR_0289_REV | cytosol | - | ACSL4 or ACSL3 or SLC27A2 or ACSL1 or ACSL5 | -
(reversible) (No1) | 0.00023148 prot_O60488 [extracellular] + pmet_HMR_0289_REV [cytosol] -> (13Z)-eicosenoic acid [cytosol] + ATP [cytosol] + CoA [cytosol] | several | - | ACSL4 | -
(reversible) (No2) | 0.00023148 prot_O95573 [extracellular] + pmet_HMR_0289_REV [cytosol] -> (13Z)-eicosenoic acid [cytosol] + ATP [cytosol] + CoA [cytosol] | several | - | ACSL3 | -
(reversible) (No3) | 0.00023148 prot_O14975 [extracellular] + pmet_HMR_0289_REV [cytosol] -> (13Z)-eicosenoic acid [cytosol] + ATP [cytosol] + CoA [cytosol] | several | - | SLC27A2 | -
(reversible) (No4) | 0.00023148 prot_P33121 [extracellular] + pmet_HMR_0289_REV [cytosol] -> (13Z)-eicosenoic acid [cytosol] + ATP [cytosol] + CoA [cytosol] | several | - | ACSL1 | -
(reversible) (No5) | 0.00023148 prot_Q9ULC5 [extracellular] + pmet_HMR_0289_REV [cytosol] -> (13Z)-eicosenoic acid [cytosol] + ATP [cytosol] + CoA [cytosol] | several | - | ACSL5 | -
(No2) | 0.0095785 prot_O95573 [extracellular] + pmet_HMR_0289 [cytosol] -> (13Z)-eicosenoyl-CoA [cytosol] + AMP [cytosol] + PPi [cytosol] | several | - | ACSL3 | -
(No3) | 0.0095785 prot_O14975 [extracellular] + pmet_HMR_0289 [cytosol] -> (13Z)-eicosenoyl-CoA [cytosol] + AMP [cytosol] + PPi [cytosol] | several | - | SLC27A2 | -
(No4) | 0.0095785 prot_P33121 [extracellular] + pmet_HMR_0289 [cytosol] -> (13Z)-eicosenoyl-CoA [cytosol] + AMP [cytosol] + PPi [cytosol] | several | - | ACSL1 | -
(No5) | 0.0095785 prot_Q9ULC5 [extracellular] + pmet_HMR_0289 [cytosol] -> (13Z)-eicosenoyl-CoA [cytosol] + AMP [cytosol] + PPi [cytosol] | several | - | ACSL5 | -
(arm) | (11Z)-eicosenoyl-CoA + AMP + PPi -> pmet_HMR_0293 | cytosol | - | ACSL4 or ACSL3 or SLC27A2 or ACSL1 or ACSL5 | -
(No1) | 0.00023148 prot_O60488 [extracellular] + pmet_HMR_0293 [cytosol] -> ATP [cytosol] + cis-gondoic acid [cytosol] + CoA [cytosol] | several | - | ACSL4 | -
(reversible) (arm) | ATP + cis-gondoic acid + CoA -> pmet_HMR_0293_REV | cytosol | - | ACSL4 or ACSL3 or SLC27A2 or ACSL1 or ACSL5 | -
(reversible) (No1) | 0.0095785 prot_O60488 [extracellular] + pmet_HMR_0293_REV [cytosol] -> (11Z)-eicosenoyl-CoA [cytosol] + AMP [cytosol] + PPi [cytosol] | several | - | ACSL4 | -
(reversible) (No2) | 0.0095785 prot_O95573 [extracellular] + pmet_HMR_0293_REV [cytosol] -> (11Z)-eicosenoyl-CoA [cytosol] + AMP [cytosol] + PPi [cytosol] | several | - | ACSL3 | -
(reversible) (No3) | 0.0095785 prot_O14975 [extracellular] + pmet_HMR_0293_REV [cytosol] -> (11Z)-eicosenoyl-CoA [cytosol] + AMP [cytosol] + PPi [cytosol] | several | - | SLC27A2 | -
(reversible) (No4) | 0.0095785 prot_P33121 [extracellular] + pmet_HMR_0293_REV [cytosol] -> (11Z)-eicosenoyl-CoA [cytosol] + AMP [cytosol] + PPi [cytosol] | several | - | ACSL1 | -
(reversible) (No5) | 0.0095785 prot_Q9ULC5 [extracellular] + pmet_HMR_0293_REV [cytosol] -> (11Z)-eicosenoyl-CoA [cytosol] + AMP [cytosol] + PPi [cytosol] | several | - | ACSL5 | -
(No2) | 0.00023148 prot_O95573 [extracellular] + pmet_HMR_0293 [cytosol] -> ATP [cytosol] + cis-gondoic acid [cytosol] + CoA [cytosol] | several | - | ACSL3 | -
(No3) | 0.00023148 prot_O14975 [extracellular] + pmet_HMR_0293 [cytosol] -> ATP [cytosol] + cis-gondoic acid [cytosol] + CoA [cytosol] | several | - | SLC27A2 | -
(No4) | 0.00023148 prot_P33121 [extracellular] + pmet_HMR_0293 [cytosol] -> ATP [cytosol] + cis-gondoic acid [cytosol] + CoA [cytosol] | several | - | ACSL1 | -
(No5) | 0.00023148 prot_Q9ULC5 [extracellular] + pmet_HMR_0293 [cytosol] -> ATP [cytosol] + cis-gondoic acid [cytosol] + CoA [cytosol] | several | - | ACSL5 | -
(arm) | 9-eicosenoic acid + ATP + CoA -> pmet_HMR_0297 | cytosol | - | ACSL4 or ACSL3 or SLC27A2 or ACSL1 or ACSL5 | -
(No1) | 0.0095785 prot_O60488 [extracellular] + pmet_HMR_0297 [cytosol] -> 9-eicosenoyl-CoA [cytosol] + AMP [cytosol] + PPi [cytosol] | several | - | ACSL4 | -
(reversible) (arm) | 9-eicosenoyl-CoA + AMP + PPi -> pmet_HMR_0297_REV | cytosol | - | ACSL4 or ACSL3 or SLC27A2 or ACSL1 or ACSL5 | -
(reversible) (No1) | 0.00023148 prot_O60488 [extracellular] + pmet_HMR_0297_REV [cytosol] -> 9-eicosenoic acid [cytosol] + ATP [cytosol] + CoA [cytosol] | several | - | ACSL4 | -
(reversible) (No2) | 0.00023148 prot_O95573 [extracellular] + pmet_HMR_0297_REV [cytosol] -> 9-eicosenoic acid [cytosol] + ATP [cytosol] + CoA [cytosol] | several | - | ACSL3 | -
(reversible) (No3) | 0.00023148 prot_O14975 [extracellular] + pmet_HMR_0297_REV [cytosol] -> 9-eicosenoic acid [cytosol] + ATP [cytosol] + CoA [cytosol] | several | - | SLC27A2 | -
(reversible) (No4) | 0.00023148 prot_P33121 [extracellular] + pmet_HMR_0297_REV [cytosol] -> 9-eicosenoic acid [cytosol] + ATP [cytosol] + CoA [cytosol] | several | - | ACSL1 | -
(reversible) (No5) | 0.00023148 prot_Q9ULC5 [extracellular] + pmet_HMR_0297_REV [cytosol] -> 9-eicosenoic acid [cytosol] + ATP [cytosol] + CoA [cytosol] | several | - | ACSL5 | -
(No2) | 0.0095785 prot_O95573 [extracellular] + pmet_HMR_0297 [cytosol] -> 9-eicosenoyl-CoA [cytosol] + AMP [cytosol] + PPi [cytosol] | several | - | ACSL3 | -
(No3) | 0.0095785 prot_O14975 [extracellular] + pmet_HMR_0297 [cytosol] -> 9-eicosenoyl-CoA [cytosol] + AMP [cytosol] + PPi [cytosol] | several | - | SLC27A2 | -
(No4) | 0.0095785 prot_P33121 [extracellular] + pmet_HMR_0297 [cytosol] -> 9-eicosenoyl-CoA [cytosol] + AMP [cytosol] + PPi [cytosol] | several | - | ACSL1 | -
(No5) | 0.0095785 prot_Q9ULC5 [extracellular] + pmet_HMR_0297 [cytosol] -> 9-eicosenoyl-CoA [cytosol] + AMP [cytosol] + PPi [cytosol] | several | - | ACSL5 | -
(arm) | (8Z,11Z)-eicosadienoyl-CoA + AMP + PPi -> pmet_HMR_0301 | cytosol | - | ACSL4 or ACSL3 or SLC27A2 or ACSL1 or ACSL5 | -
(No1) | 0.00023148 prot_O60488 [extracellular] + pmet_HMR_0301 [cytosol] -> 8,11-eicosadienoic acid [cytosol] + ATP [cytosol] + CoA [cytosol] | several | - | ACSL4 | -
(reversible) (arm) | 8,11-eicosadienoic acid + ATP + CoA -> pmet_HMR_0301_REV | cytosol | - | ACSL4 or ACSL3 or SLC27A2 or ACSL1 or ACSL5 | -
(reversible) (No1) | 0.0095785 prot_O60488 [extracellular] + pmet_HMR_0301_REV [cytosol] -> (8Z,11Z)-eicosadienoyl-CoA [cytosol] + AMP [cytosol] + PPi [cytosol] | several | - | ACSL4 | -
(reversible) (No2) | 0.0095785 prot_O95573 [extracellular] + pmet_HMR_0301_REV [cytosol] -> (8Z,11Z)-eicosadienoyl-CoA [cytosol] + AMP [cytosol] + PPi [cytosol] | several | - | ACSL3 | -
(reversible) (No3) | 0.0095785 prot_O14975 [extracellular] + pmet_HMR_0301_REV [cytosol] -> (8Z,11Z)-eicosadienoyl-CoA [cytosol] + AMP [cytosol] + PPi [cytosol] | several | - | SLC27A2 | -
(reversible) (No4) | 0.0095785 prot_P33121 [extracellular] + pmet_HMR_0301_REV [cytosol] -> (8Z,11Z)-eicosadienoyl-CoA [cytosol] + AMP [cytosol] + PPi [cytosol] | several | - | ACSL1 | -
(reversible) (No5) | 0.0095785 prot_Q9ULC5 [extracellular] + pmet_HMR_0301_REV [cytosol] -> (8Z,11Z)-eicosadienoyl-CoA [cytosol] + AMP [cytosol] + PPi [cytosol] | several | - | ACSL5 | -
(No2) | 0.00023148 prot_O95573 [extracellular] + pmet_HMR_0301 [cytosol] -> 8,11-eicosadienoic acid [cytosol] + ATP [cytosol] + CoA [cytosol] | several | - | ACSL3 | -
(No3) | 0.00023148 prot_O14975 [extracellular] + pmet_HMR_0301 [cytosol] -> 8,11-eicosadienoic acid [cytosol] + ATP [cytosol] + CoA [cytosol] | several | - | SLC27A2 | -
(No4) | 0.00023148 prot_P33121 [extracellular] + pmet_HMR_0301 [cytosol] -> 8,11-eicosadienoic acid [cytosol] + ATP [cytosol] + CoA [cytosol] | several | - | ACSL1 | -
(No5) | 0.00023148 prot_Q9ULC5 [extracellular] + pmet_HMR_0301 [cytosol] -> 8,11-eicosadienoic acid [cytosol] + ATP [cytosol] + CoA [cytosol] | several | - | ACSL5 | -
(arm) | (5Z,8Z,11Z)-eicosatrienoyl-CoA + AMP + H+ + PPi -> pmet_HMR_0305 | cytosol | - | ACSL4 or ACSL3 or SLC27A2 or ACSL1 or ACSL5 | -
(No1) | 0.00023148 prot_O60488 [extracellular] + pmet_HMR_0305 [cytosol] -> ATP [cytosol] + CoA [cytosol] + mead acid [cytosol] | several | - | ACSL4 | -
(reversible) (arm) | ATP + CoA + mead acid -> pmet_HMR_0305_REV | cytosol | - | ACSL4 or ACSL3 or SLC27A2 or ACSL1 or ACSL5 | -
(reversible) (No1) | 0.0095785 prot_O60488 [extracellular] + pmet_HMR_0305_REV [cytosol] -> (5Z,8Z,11Z)-eicosatrienoyl-CoA [cytosol] + AMP [cytosol] + H+ [cytosol] + PPi [cytosol] | several | - | ACSL4 | -
(reversible) (No2) | 0.0095785 prot_O95573 [extracellular] + pmet_HMR_0305_REV [cytosol] -> (5Z,8Z,11Z)-eicosatrienoyl-CoA [cytosol] + AMP [cytosol] + H+ [cytosol] + PPi [cytosol] | several | - | ACSL3 | -
(reversible) (No3) | 0.0095785 prot_O14975 [extracellular] + pmet_HMR_0305_REV [cytosol] -> (5Z,8Z,11Z)-eicosatrienoyl-CoA [cytosol] + AMP [cytosol] + H+ [cytosol] + PPi [cytosol] | several | - | SLC27A2 | -
(reversible) (No4) | 0.0095785 prot_P33121 [extracellular] + pmet_HMR_0305_REV [cytosol] -> (5Z,8Z,11Z)-eicosatrienoyl-CoA [cytosol] + AMP [cytosol] + H+ [cytosol] + PPi [cytosol] | several | - | ACSL1 | -
(reversible) (No5) | 0.0095785 prot_Q9ULC5 [extracellular] + pmet_HMR_0305_REV [cytosol] -> (5Z,8Z,11Z)-eicosatrienoyl-CoA [cytosol] + AMP [cytosol] + H+ [cytosol] + PPi [cytosol] | several | - | ACSL5 | -
(No2) | 0.00023148 prot_O95573 [extracellular] + pmet_HMR_0305 [cytosol] -> ATP [cytosol] + CoA [cytosol] + mead acid [cytosol] | several | - | ACSL3 | -
(No3) | 0.00023148 prot_O14975 [extracellular] + pmet_HMR_0305 [cytosol] -> ATP [cytosol] + CoA [cytosol] + mead acid [cytosol] | several | - | SLC27A2 | -
(No4) | 0.00023148 prot_P33121 [extracellular] + pmet_HMR_0305 [cytosol] -> ATP [cytosol] + CoA [cytosol] + mead acid [cytosol] | several | - | ACSL1 | -
(No5) | 0.00023148 prot_Q9ULC5 [extracellular] + pmet_HMR_0305 [cytosol] -> ATP [cytosol] + CoA [cytosol] + mead acid [cytosol] | several | - | ACSL5 | -
(arm) | AMP + heneicosanoyl-CoA + PPi -> pmet_HMR_0309 | cytosol | - | ACSL4 or ACSL3 or SLC27A2 or ACSL1 or ACSL5 | -
(No1) | 0.00023148 prot_O60488 [extracellular] + pmet_HMR_0309 [cytosol] -> ATP [cytosol] + CoA [cytosol] + henicosanoic acid [cytosol] | several | - | ACSL4 | -
(reversible) (arm) | ATP + CoA + henicosanoic acid -> pmet_HMR_0309_REV | cytosol | - | ACSL4 or ACSL3 or SLC27A2 or ACSL1 or ACSL5 | -
(reversible) (No1) | 0.0095785 prot_O60488 [extracellular] + pmet_HMR_0309_REV [cytosol] -> AMP [cytosol] + heneicosanoyl-CoA [cytosol] + PPi [cytosol] | several | - | ACSL4 | -
(reversible) (No2) | 0.0095785 prot_O95573 [extracellular] + pmet_HMR_0309_REV [cytosol] -> AMP [cytosol] + heneicosanoyl-CoA [cytosol] + PPi [cytosol] | several | - | ACSL3 | -
(reversible) (No3) | 0.0095785 prot_O14975 [extracellular] + pmet_HMR_0309_REV [cytosol] -> AMP [cytosol] + heneicosanoyl-CoA [cytosol] + PPi [cytosol] | several | - | SLC27A2 | -
(reversible) (No4) | 0.0095785 prot_P33121 [extracellular] + pmet_HMR_0309_REV [cytosol] -> AMP [cytosol] + heneicosanoyl-CoA [cytosol] + PPi [cytosol] | several | - | ACSL1 | -
(reversible) (No5) | 0.0095785 prot_Q9ULC5 [extracellular] + pmet_HMR_0309_REV [cytosol] -> AMP [cytosol] + heneicosanoyl-CoA [cytosol] + PPi [cytosol] | several | - | ACSL5 | -
(No2) | 0.00023148 prot_O95573 [extracellular] + pmet_HMR_0309 [cytosol] -> ATP [cytosol] + CoA [cytosol] + henicosanoic acid [cytosol] | several | - | ACSL3 | -
(No3) | 0.00023148 prot_O14975 [extracellular] + pmet_HMR_0309 [cytosol] -> ATP [cytosol] + CoA [cytosol] + henicosanoic acid [cytosol] | several | - | SLC27A2 | -
(No4) | 0.00023148 prot_P33121 [extracellular] + pmet_HMR_0309 [cytosol] -> ATP [cytosol] + CoA [cytosol] + henicosanoic acid [cytosol] | several | - | ACSL1 | -
(No5) | 0.00023148 prot_Q9ULC5 [extracellular] + pmet_HMR_0309 [cytosol] -> ATP [cytosol] + CoA [cytosol] + henicosanoic acid [cytosol] | several | - | ACSL5 | -
(arm) | AMP + docosanoyl-CoA + PPi -> pmet_HMR_0313 | cytosol | - | ACSL4 or ACSL3 or SLC27A2 or ACSL1 or ACSL5 | -
(No1) | 0.00023148 prot_O60488 [extracellular] + pmet_HMR_0313 [cytosol] -> ATP [cytosol] + behenic acid [cytosol] + CoA [cytosol] | several | - | ACSL4 | -
(reversible) (arm) | ATP + behenic acid + CoA -> pmet_HMR_0313_REV | cytosol | - | ACSL4 or ACSL3 or SLC27A2 or ACSL1 or ACSL5 | -
(reversible) (No1) | 0.0095785 prot_O60488 [extracellular] + pmet_HMR_0313_REV [cytosol] -> AMP [cytosol] + docosanoyl-CoA [cytosol] + PPi [cytosol] | several | - | ACSL4 | -
(reversible) (No2) | 0.0095785 prot_O95573 [extracellular] + pmet_HMR_0313_REV [cytosol] -> AMP [cytosol] + docosanoyl-CoA [cytosol] + PPi [cytosol] | several | - | ACSL3 | -
(reversible) (No3) | 0.0095785 prot_O14975 [extracellular] + pmet_HMR_0313_REV [cytosol] -> AMP [cytosol] + docosanoyl-CoA [cytosol] + PPi [cytosol] | several | - | SLC27A2 | -
(reversible) (No4) | 0.0095785 prot_P33121 [extracellular] + pmet_HMR_0313_REV [cytosol] -> AMP [cytosol] + docosanoyl-CoA [cytosol] + PPi [cytosol] | several | - | ACSL1 | -
(reversible) (No5) | 0.0095785 prot_Q9ULC5 [extracellular] + pmet_HMR_0313_REV [cytosol] -> AMP [cytosol] + docosanoyl-CoA [cytosol] + PPi [cytosol] | several | - | ACSL5 | -
(No2) | 0.00023148 prot_O95573 [extracellular] + pmet_HMR_0313 [cytosol] -> ATP [cytosol] + behenic acid [cytosol] + CoA [cytosol] | several | - | ACSL3 | -
(No3) | 0.00023148 prot_O14975 [extracellular] + pmet_HMR_0313 [cytosol] -> ATP [cytosol] + behenic acid [cytosol] + CoA [cytosol] | several | - | SLC27A2 | -
(No4) | 0.00023148 prot_P33121 [extracellular] + pmet_HMR_0313 [cytosol] -> ATP [cytosol] + behenic acid [cytosol] + CoA [cytosol] | several | - | ACSL1 | -
(No5) | 0.00023148 prot_Q9ULC5 [extracellular] + pmet_HMR_0313 [cytosol] -> ATP [cytosol] + behenic acid [cytosol] + CoA [cytosol] | several | - | ACSL5 | -
(arm) | (13Z)-docosenoyl-CoA + AMP + PPi -> pmet_HMR_0319 | cytosol | - | ACSL4 or ACSL3 or SLC27A2 or ACSL1 or ACSL5 | -
(No1) | 0.00023148 prot_O60488 [extracellular] + pmet_HMR_0319 [cytosol] -> ATP [cytosol] + cis-erucic acid [cytosol] + CoA [cytosol] | several | - | ACSL4 | -
(reversible) (arm) | ATP + cis-erucic acid + CoA -> pmet_HMR_0319_REV | cytosol | - | ACSL4 or ACSL3 or SLC27A2 or ACSL1 or ACSL5 | -
(reversible) (No1) | 0.0095785 prot_O60488 [extracellular] + pmet_HMR_0319_REV [cytosol] -> (13Z)-docosenoyl-CoA [cytosol] + AMP [cytosol] + PPi [cytosol] | several | - | ACSL4 | -
(reversible) (No2) | 0.0095785 prot_O95573 [extracellular] + pmet_HMR_0319_REV [cytosol] -> (13Z)-docosenoyl-CoA [cytosol] + AMP [cytosol] + PPi [cytosol] | several | - | ACSL3 | -
(reversible) (No3) | 0.0095785 prot_O14975 [extracellular] + pmet_HMR_0319_REV [cytosol] -> (13Z)-docosenoyl-CoA [cytosol] + AMP [cytosol] + PPi [cytosol] | several | - | SLC27A2 | -
(reversible) (No4) | 0.0095785 prot_P33121 [extracellular] + pmet_HMR_0319_REV [cytosol] -> (13Z)-docosenoyl-CoA [cytosol] + AMP [cytosol] + PPi [cytosol] | several | - | ACSL1 | -
(reversible) (No5) | 0.0095785 prot_Q9ULC5 [extracellular] + pmet_HMR_0319_REV [cytosol] -> (13Z)-docosenoyl-CoA [cytosol] + AMP [cytosol] + PPi [cytosol] | several | - | ACSL5 | -
(No2) | 0.00023148 prot_O95573 [extracellular] + pmet_HMR_0319 [cytosol] -> ATP [cytosol] + cis-erucic acid [cytosol] + CoA [cytosol] | several | - | ACSL3 | -
(No3) | 0.00023148 prot_O14975 [extracellular] + pmet_HMR_0319 [cytosol] -> ATP [cytosol] + cis-erucic acid [cytosol] + CoA [cytosol] | several | - | SLC27A2 | -
(No4) | 0.00023148 prot_P33121 [extracellular] + pmet_HMR_0319 [cytosol] -> ATP [cytosol] + cis-erucic acid [cytosol] + CoA [cytosol] | several | - | ACSL1 | -
(No5) | 0.00023148 prot_Q9ULC5 [extracellular] + pmet_HMR_0319 [cytosol] -> ATP [cytosol] + cis-erucic acid [cytosol] + CoA [cytosol] | several | - | ACSL5 | -
(arm) | (11Z)-docosenoyl-CoA + AMP + PPi -> pmet_HMR_0323 | cytosol | - | ACSL4 or ACSL3 or SLC27A2 or ACSL1 or ACSL5 | -
(No1) | 0.00023148 prot_O60488 [extracellular] + pmet_HMR_0323 [cytosol] -> ATP [cytosol] + cis-cetoleic acid [cytosol] + CoA [cytosol] | several | - | ACSL4 | -
(reversible) (arm) | ATP + cis-cetoleic acid + CoA -> pmet_HMR_0323_REV | cytosol | - | ACSL4 or ACSL3 or SLC27A2 or ACSL1 or ACSL5 | -
(reversible) (No1) | 0.0095785 prot_O60488 [extracellular] + pmet_HMR_0323_REV [cytosol] -> (11Z)-docosenoyl-CoA [cytosol] + AMP [cytosol] + PPi [cytosol] | several | - | ACSL4 | -

Subsystem: Fatty acid activation (cytosolic)